Pantothenate and CoA biosynthesis in Limosilactobacillus fermentum
Subsystem of Lactobacillus fermentum strain 222 (Tjmoutinho/Lactobacillus), a genome-scale metabolic model of Limosilactobacillus fermentum. It holds 11 reactions and 6 genes.
The model file names no subsystems; reactions are grouped by the subsystem or pathway that their identifiers have in BiGG, VMH, KEGG or MetaCyc, so a group may be only a fragment of its pathway.

- ATP + PAN ⇌ ADP + H+ + 4-phosphopantothenate in the cytosol. ATP:pantothenate 4'-phosphotransferase (EC 2.7.1.33), encoded by 1613__SBML_DOT$SBML_DOT__peg_._935 or 1613__SBML_DOT$SBML_DOT__peg_._935.
- CTP + L-Cysteine + 4-phosphopantothenate → PPi + CMP + 2 H+ + (R)-4'-Phosphopantothenoyl-L-cysteine in the cytosol. (R)-4'-Phosphopantothenate:L-cysteine ligase (EC 6.3.2.5), encoded by 1613__SBML_DOT$SBML_DOT__peg_._180.
- ATP + N-Pantothenoylcysteine ⇌ ADP + H+ + (R)-4'-Phosphopantothenoyl-L-cysteine in the cytosol. ATP:pantothenate 4'-phosphotransferase (EC 2.7.1.33), encoded by 1613__SBML_DOT$SBML_DOT__peg_._935.
- H+ + (R)-4'-Phosphopantothenoyl-L-cysteine → CO2 + Phosphopantetheine in the cytosol. N-[(R)-4'-Phosphopantothenoyl]-L-cysteine carboxy-lyase (EC 4.1.1.36), encoded by 1613__SBML_DOT$SBML_DOT__peg_._180 and 1613__SBML_DOT$SBML_DOT__peg_._180.
- ATP + Phosphopantetheine ⇌ PPi + Dephospho-CoA in the cytosol. ATP:pantetheine-4'-phosphate adenylyltransferase (EC 2.7.7.3), encoded by 1613__SBML_DOT$SBML_DOT__peg_._1871.
- ATP + Dephospho-CoA → ADP + CoA + H+ in the cytosol. ATP:dephospho-CoA 3'-phosphotransferase (EC 2.7.1.24), encoded by 1613__SBML_DOT$SBML_DOT__peg_._257.
- ATP + Pantetheine ⇌ ADP + H+ + Phosphopantetheine in the cytosol. ATP:pantothenate 4'-phosphotransferase (EC 2.7.1.33, 2.7.1.34), encoded by 1613__SBML_DOT$SBML_DOT__peg_._935.
- 2 H+ + Phosphopantetheine + apo-ACP → H2O + ACP in the cytosol. [Acyl-carrier-protein] 4'-pantetheine-phosphohydrolase (EC 3.1.4.14), no gene assigned.
- ATP + L-Cysteine + 4-phosphopantothenate → PPi + AMP + 2 H+ + (R)-4'-Phosphopantothenoyl-L-cysteine in the cytosol. (R)-4'-Phosphopantothenate:L-cysteine ligase (EC 6.3.2.5, 6.3.2.51), encoded by 1613__SBML_DOT$SBML_DOT__peg_._180.
- NADP + Pantoate ⇌ NADPH + H+ + 2-Dehydropantoate in the cytosol. (R)-Pantoate:NADP+ 2-oxidoreductase (EC 1.1.1.169), encoded by 1613__SBML_DOT$SBML_DOT__peg_._1596 or 1613__SBML_DOT$SBML_DOT__peg_._1596.
- H2O + 3-Methyl-2-oxobutanoate + 5-10-Methylenetetrahydrofolate ⇌ Tetrahydrofolate + 2-Dehydropantoate in the cytosol. 5,10-Methylenetetrahydrofolate:3-methyl-2-oxobutanoate hydroxymethyltransferase (EC 2.1.2.11), encoded by 1613__SBML_DOT$SBML_DOT__peg_._1463.